output_orthofinder_from_CFT073 (PaulineGHG/aucomana): L-lysine biosynthesis III
Organism: an organism or community that the file does not name
5 reactions and 7 genes.

1. Aspartate-semialdehyde dehydrogenase (ASPARTATE-SEMIALDEHYDE-DEHYDROGENASE-RXN)
   NADP+ + L-aspartate 4-semialdehyde + phosphate <-> L-aspartyl-4-phosphate + NADPH + H+  (cytosol)
   Genes: LF82_0161

2. Lysine-sensitive aspartokinase III (ASPARTATEKIN-RXN)
   L-aspartate + ATP -> L-aspartyl-4-phosphate + ADP  (cytosol)
   Genes: (LF82_2259) or (LF82_1239)

3. Diaminopimelate decarboxylase (DIAMINOPIMDECARB-RXN)
   meso-diaminopimelate + H+ -> L-lysine + CO2  (cytosol)
   Genes: LF82_1238

4. Dihydrodipicolinate synthase (DIHYDRODIPICSYN-RXN)
   pyruvate + L-aspartate 4-semialdehyde -> (2S,4S)-4-hydroxy-2,3,4,5-tetrahydrodipicolinate + H2O + H+  (cytosol)
   Genes: (LF82_0437) or (LF82_077)

5. Dihydrodipicolinate reductase (RXN-14014)
   (2S,4S)-4-hydroxy-2,3,4,5-tetrahydrodipicolinate + NAD(P)H + H+ -> (S)-2,3,4,5-tetrahydrodipicolinate + NAD(P)+ + H2O  (cytosol)
   Genes: LF82_0438